iCBI665 (maranasgroup/iCTH669): Biosynthesis of steroids
Organism: an organism or community that the file does not name
4 reactions and 5 genes.
The model file names no subsystems; reactions are grouped by the subsystem or pathway that their identifiers have in BiGG, VMH, KEGG or MetaCyc, so a group may be only a fragment of its pathway.

1. 2-C-methyl-D-erythritol 2,4-cyclodiphosphate synthase (MCS), EC 4.6.1.12
   2 phospho 4 cytidine5 diphospho 2 C methyl D erythritol => 2 C methyl D erythritol2 4 cyclodiphosphate + CMP  (cytosol_0)
   Genes: CLO1313_RS02520_CDS_1 [CLO1313_RS02520] or CLO1313_RS02540_CDS_1 [CLO1313_RS02540]

2. 1-deoxy-D-xylulose-5-phosphate reductoisomerase (DXRI), EC 1.1.1.267
   1 deoxy D xylulose5 phosphate + H plus + NADPH => 2 C methyl D erythritol4 phosphate + NADP  (cytosol_0)
   Genes: CLO1313_RS06185_CDS_1 [CLO1313_RS06185]

3. 2-C-methyl-D-erythritol 4-phosphate cytidylyltransferase (CMS), EC 2.7.7.60
   2 C methyl D erythritol4 phosphate + CTP => 4 cytidine5 diphospho 2 C methyl D erythritol + PPi  (cytosol_0)
   Genes: CLO1313_RS02495_CDS_1 [CLO1313_RS02495]

4. Dimethylallyl-diphosphate synthase (IDS2), EC 1.17.1.2
   1 Hydroxy 2 methyl 2 butenyl 4 diphosphate + NADPH => DMAPP + H2O + NADP  (cytosol_0)
   Genes: CLO1313_RS15600_CDS_1 [CLO1313_RS15600]

Genes: CLO1313_RS02495_CDS_1, CLO1313_RS02520_CDS_1, CLO1313_RS02540_CDS_1, CLO1313_RS06185_CDS_1, CLO1313_RS15600_CDS_1